AGORA2 Cutibacterium acnes HL067PA1: Cholesterol metabolism
Organism: Cutibacterium acnes HL067PA1
4 reactions and 3 genes.

reaction | equation | compartment | EC | gene rule | PMID
Dimethylallyltranstransferase | Dimethylallyl diphosphate + Isopentenyl diphosphate => Geranyl diphosphate + Diphosphate | cytosol | 2.5.1.1 | unknown genes and HMPREF9608_RS09375 and unknown gene | -
Geranyltranstransferase | Geranyl diphosphate + Isopentenyl diphosphate => Farnesyl diphosphate + Diphosphate | cytosol | 2.5.1.10 | HMPREF9608_RS01545 or (unknown gene and HMPREF9608_RS09375 and unknown genes | -
Farnesyltranstransferase | Farnesyl diphosphate + Isopentenyl diphosphate => 2-trans,6-trans,10-trans-geranylgeranyl diphosphate(3-) + Diphosphate | cytosol | 2.5.1.29 | HMPREF9608_RS01545 or HMPREF9608_RS09375 | -
Squalene epoxidase (nad[c]) | proton + Nicotinamide adenine dinucleotide - reduced + O2 + squalene => (S)-2,3-epoxysqualene + Water + Nicotinamide adenine dinucleotide | cytosol | - | WP_002517672.1 | -

Genes: HMPREF9608_RS09375, HMPREF9608_RS01545, WP_002517672.1